Fatty acid synthesis in Salmonella enterica subsp enterica serovar Enteritidis str 596866 22
Subsystem of AGORA2 Salmonella enterica subsp enterica serovar Enteritidis str 596866 22, a genome-scale metabolic model of Salmonella enterica subsp enterica serovar Enteritidis str 596866 22, version 2.01. It holds 127 reactions and 8 genes.

1. 10-methyl-trans-undec-2-enoyl-ACPNAD+ oxidoreductase (A-specific), EC 1.3.1.9
   10-methyl-trans-undec-2-enoyl-ACP + H+ + NADH → 10-methyl-undecanoyl-ACP + NAD+  (cytosol)
   Genes: SEEE6622_RS44605

2. 10-methyl-undecanoyl-ACPmalonyl-[acyl-carrier-protein] C-acyltransferase (decarboxylating), EC 2.3.1.41
   10-methyl-undecanoyl-ACP + H+ + Malonyl-[acyl-carrier protein] → 12-methyl-3-oxo-tridecanoyl-ACP + acyl carrier protein + CO2  (cytosol)
   Genes: SEEE6622_RS32590 and SEEE6622_RS32570

3. 12-methyl-3-oxo-tridecanoyl-ACPNADP+ oxidoreductase, EC 1.1.1.100
   12-methyl-3-oxo-tridecanoyl-ACP + H+ + NADPH ⇌ 12-methyl-3-hydroxy-tridecanoyl-ACP + NADP+  (cytosol)
   Genes: SEEE6622_RS32580

4. Fatty-acyl-ACP synthase (n-C14:0ACP), reversed
   acyl carrier protein + CO2 + H2O + Myristoyl-ACP (n-C14:0ACP) + 2 NADP+ → Dodecanoyl-ACP (n-C12:0ACP) + 3 H+ + Malonyl-[acyl-carrier protein] + 2 NADPH  (cytosol)

5. 3-oxoacyl-[acyl-carrier-protein] synthase (n-C14:0), EC 2.3.1.41
   Dodecanoyl-ACP (n-C12:0ACP) + H+ + Malonyl-[acyl-carrier protein] → 3-Oxotetradecanoyl-[acyl-carrier protein] + acyl carrier protein + CO2  (cytosol)
   Genes: (SEEE6622_RS32570 and SEEE6622_RS32590) or SEEE6622_RS28160

6. 3-oxoacyl-[acyl-carrier-protein] reductase (n-C14:0), EC 1.1.1.100
   3-Oxotetradecanoyl-[acyl-carrier protein] + H+ + NADPH ⇌ (R)-3-Hydroxytetradecanoyl-[acyl-carrier protein] + NADP+  (cytosol)
   Genes: SEEE6622_RS32580

7. 3-hydroxyacyl-[acyl-carrier-protein] dehydratase (n-C14:0), EC 4.2.1.59
   (R)-3-Hydroxytetradecanoyl-[acyl-carrier protein] → H2O + trans-Tetradec-2-enoyl-[acyl-carrier protein]  (cytosol)

8. enoyl-[acyl-carrier-protein] reductase (NADH) (n-C14:0), EC 1.3.1.9
   H+ + NADH + trans-Tetradec-2-enoyl-[acyl-carrier protein] → Myristoyl-ACP (n-C14:0ACP) + NAD+  (cytosol)
   Genes: SEEE6622_RS44605

9. 3-oxoacyl-[acyl-carrier-protein] synthase (n-C16:0), EC 2.3.1.41
   H+ + Malonyl-[acyl-carrier protein] + Myristoyl-ACP (n-C14:0ACP) → 3-Oxohexadecanoyl-[acyl-carrier protein] + acyl carrier protein + CO2  (cytosol)
   Genes: (SEEE6622_RS32590 and SEEE6622_RS32570) or SEEE6622_RS28160

10. 3-oxoacyl-[acyl-carrier-protein] reductase (n-C16:0), EC 1.1.1.100
   3-Oxohexadecanoyl-[acyl-carrier protein] + H+ + NADPH ⇌ R-3-hydroxypalmitoyl-[acyl-carrier protein] + NADP+  (cytosol)
   Genes: SEEE6622_RS32580

11. 3-hydroxyacyl-[acyl-carrier-protein] dehydratase (n-C16:0), EC 4.2.1.59
   R-3-hydroxypalmitoyl-[acyl-carrier protein] → H2O + trans-Hexadec-2-enoyl-[acyl-carrier protein]  (cytosol)

12. enoyl-[acyl-carrier-protein] reductase (NADH) (n-C16:0), EC 1.3.1.9
   H+ + NADH + trans-Hexadec-2-enoyl-[acyl-carrier protein] → NAD+ + Palmitoyl-ACP (n-C16:0ACP)  (cytosol)
   Genes: SEEE6622_RS44605

13. 3-oxoacyl-[acyl-carrier-protein] synthase (n-C18:0), EC 2.3.1.41
   H+ + Malonyl-[acyl-carrier protein] + Palmitoyl-ACP (n-C16:0ACP) → 3-Oxooctadecanoyl-[acyl-carrier protein] + acyl carrier protein + CO2  (cytosol)
   Genes: SEEE6622_RS32590 and SEEE6622_RS32570

14. 3-oxoacyl-[acyl-carrier-protein] reductase (n-C18:0), EC 1.1.1.100
   3-Oxooctadecanoyl-[acyl-carrier protein] + H+ + NADPH ⇌ (R)-3-Hydroxyoctadecanoyl-[acyl-carrier protein] + NADP+  (cytosol)
   Genes: SEEE6622_RS32580

15. 3-hydroxyacyl-[acyl-carrier-protein] dehydratase (n-C18:0), EC 4.2.1.59
   (R)-3-Hydroxyoctadecanoyl-[acyl-carrier protein] → H2O + trans-octadec-2-enoyl-[acyl-carrier protein]  (cytosol)

16. enoyl-[acyl-carrier-protein] reductase (NADH) (n-C18:0), EC 1.3.1.9
   H+ + NADH + trans-octadec-2-enoyl-[acyl-carrier protein] → NAD+ + Octadecanoyl-ACP (n-C18:0ACP)  (cytosol)
   Genes: SEEE6622_RS44605

17. 3-oxoacyl-[acyl-carrier-protein] synthase (n-C10:0), EC 2.3.1.41
   H+ + Malonyl-[acyl-carrier protein] + Octanoyl-ACP (n-C8:0ACP) → 3-Oxodecanoyl-[acyl-carrier protein] + acyl carrier protein + CO2  (cytosol)
   Genes: (SEEE6622_RS32570 and SEEE6622_RS32590) or SEEE6622_RS28160

18. 3-oxoacyl-[acyl-carrier-protein] reductase (n-C10:0), EC 1.1.1.100
   3-Oxodecanoyl-[acyl-carrier protein] + H+ + NADPH ⇌ (R)-3-Hydroxydecanoyl-[acyl-carrier protein] + NADP+  (cytosol)
   Genes: SEEE6622_RS32580

19. 3-hydroxyacyl-[acyl-carrier-protein] dehydratase (n-C10:0), EC 4.2.1.59
   (R)-3-Hydroxydecanoyl-[acyl-carrier protein] → H2O + trans-Dec-2-enoyl-[acyl-carrier protein]  (cytosol)

20. enoyl-[acyl-carrier-protein] reductase (NADH) (n-C10:0), EC 1.3.1.9
   H+ + NADH + trans-Dec-2-enoyl-[acyl-carrier protein] → Decanoyl-ACP (n-C10:0ACP) + NAD+  (cytosol)
   Genes: SEEE6622_RS44605

21. 3-oxoacyl-[acyl-carrier-protein] synthase (n-C12:0), EC 2.3.1.41
   Decanoyl-ACP (n-C10:0ACP) + H+ + Malonyl-[acyl-carrier protein] → 3-Oxododecanoyl-[acyl-carrier protein] + acyl carrier protein + CO2  (cytosol)
   Genes: (SEEE6622_RS32590 and SEEE6622_RS32570) or SEEE6622_RS28160

22. 3-oxoacyl-[acyl-carrier-protein] reductase (n-C12:0), EC 1.1.1.100
   3-Oxododecanoyl-[acyl-carrier protein] + H+ + NADPH ⇌ (R)-3-Hydroxydodecanoyl-[acyl-carrier protein] + NADP+  (cytosol)
   Genes: SEEE6622_RS32580

23. 3-hydroxyacyl-[acyl-carrier-protein] dehydratase (n-C12:0), EC 4.2.1.59
   (R)-3-Hydroxydodecanoyl-[acyl-carrier protein] → H2O + trans-Dodec-2-enoyl-[acyl-carrier protein]  (cytosol)

24. enoyl-[acyl-carrier-protein] reductase (NADH) (n-C12:0), EC 1.3.1.9
   H+ + NADH + trans-Dodec-2-enoyl-[acyl-carrier protein] → Dodecanoyl-ACP (n-C12:0ACP) + NAD+  (cytosol)
   Genes: SEEE6622_RS44605

25. 10-methyl-dodecanoyl-ACPmalonyl-[acyl-carrier-protein] C-acyltransferase (decarboxylating), EC 2.3.1.41
   10-methyl-dodecanoyl-ACP + H+ + Malonyl-[acyl-carrier protein] → 12-methyl-3-oxo-tetra-decanoyl-ACP + acyl carrier protein + CO2  (cytosol)
   Genes: SEEE6622_RS32570 and SEEE6622_RS32590

26. 12-methyl-3-oxo-tetra-decanoyl-ACPNADP+ oxidoreductase, EC 1.1.1.100
   12-methyl-3-oxo-tetra-decanoyl-ACP + H+ + NADPH ⇌ 12-methyl-3-hydroxy-tetra-decanoyl-ACP + NADP+  (cytosol)
   Genes: SEEE6622_RS32580

27. 12-methyl-3-hydroxy-tetra-decanoyl-ACP hydro-lyase, EC 4.2.1.59
   12-methyl-3-hydroxy-tetra-decanoyl-ACP → 12-methyl-trans-tetra-dec-2-enoyl-ACP + H2O  (cytosol)

28. 12-methyl-trans-tetra-dec-2-enoyl-ACPNAD+ oxidoreductase (A-specific), EC 1.3.1.9
   12-methyl-trans-tetra-dec-2-enoyl-ACP + H+ + NADH → 12-methyl-tetra-decanoyl-ACP + NAD+  (cytosol)
   Genes: SEEE6622_RS44605

29. 12-methyl-tetra-decanoyl-ACPmalonyl-[acyl-carrier-protein] C-acyltransferase (decarboxylating), EC 2.3.1.41
   12-methyl-tetra-decanoyl-ACP + H+ + Malonyl-[acyl-carrier protein] → 14-methyl-3-oxo-hexa-decanoyl-ACP + acyl carrier protein + CO2  (cytosol)
   Genes: SEEE6622_RS32590 and SEEE6622_RS32570

30. 14-methyl-3-oxo-hexa-decanoyl-ACPNADP+ oxidoreductase, EC 1.1.1.100
   14-methyl-3-oxo-hexa-decanoyl-ACP + H+ + NADPH ⇌ 14-methyl-3-hydroxy-hexa-decanoyl-ACP + NADP+  (cytosol)
   Genes: SEEE6622_RS32580

31. 14-methyl-3-hydroxy-hexa-decanoyl-ACP hydro-lyase, EC 4.2.1.59
   14-methyl-3-hydroxy-hexa-decanoyl-ACP → 14-methyl-trans-hexa-dec-2-enoyl-ACP + H2O  (cytosol)

32. 14-methyl-trans-hexa-dec-2-enoyl-ACPNAD+ oxidoreductase (A-specific), EC 1.3.1.9
   14-methyl-trans-hexa-dec-2-enoyl-ACP + H+ + NADH → 14-methyl-hexa-decanoyl-ACP + NAD+  (cytosol)
   Genes: SEEE6622_RS44605

33. 11-methyl-dodecanoyl-ACPmalonyl-[acyl-carrier-protein] C-acyltransferase (decarboxylating), EC 2.3.1.41
   11-methyl-dodecanoyl-ACP + H+ + Malonyl-[acyl-carrier protein] → 13-methyl-3-oxo-tetra-decanoyl-ACP + acyl carrier protein + CO2  (cytosol)
   Genes: SEEE6622_RS32590 and SEEE6622_RS32570

34. 13-methyl-3-oxo-tetra-decanoyl-ACPNADP+ oxidoreductase, EC 1.1.1.100
   13-methyl-3-oxo-tetra-decanoyl-ACP + H+ + NADPH ⇌ 13-methyl-3-hydroxy-tetra-decanoyl-ACP + NADP+  (cytosol)
   Genes: SEEE6622_RS32580

35. 13-methyl-3-hydroxy-tetra-decanoyl-ACP hydro-lyase, EC 4.2.1.59
   13-methyl-3-hydroxy-tetra-decanoyl-ACP → 13-methyl-trans-tetra-dec-2-enoyl-ACP + H2O  (cytosol)

36. 13-methyl-trans-tetra-dec-2-enoyl-ACPNAD+ oxidoreductase (A-specific), EC 1.3.1.9
   13-methyl-trans-tetra-dec-2-enoyl-ACP + H+ + NADH → 13-methyl-tetra-decanoyl-ACP + NAD+  (cytosol)
   Genes: SEEE6622_RS44605

37. 13-methyl-tetra-decanoyl-ACPmalonyl-[acyl-carrier-protein] C-acyltransferase (decarboxylating), EC 2.3.1.41
   13-methyl-tetra-decanoyl-ACP + H+ + Malonyl-[acyl-carrier protein] → 15-methyl-3-oxo-hexa-decanoyl-ACP + acyl carrier protein + CO2  (cytosol)
   Genes: SEEE6622_RS32590 and SEEE6622_RS32570

38. 15-methyl-3-oxo-hexa-decanoyl-ACPNADP+ oxidoreductase, EC 1.1.1.100
   15-methyl-3-oxo-hexa-decanoyl-ACP + H+ + NADPH ⇌ 15-methyl-3-hydroxy-hexa-decanoyl-ACP + NADP+  (cytosol)
   Genes: SEEE6622_RS32580

39. 15-methyl-3-hydroxy-hexa-decanoyl-ACP hydro-lyase, EC 4.2.1.59
   15-methyl-3-hydroxy-hexa-decanoyl-ACP → 15-methyl-trans-hexa-dec-2-enoyl-ACP + H2O  (cytosol)

40. 15-methyl-trans-hexa-dec-2-enoyl-ACPNAD+ oxidoreductase (A-specific), EC 1.3.1.9
   15-methyl-trans-hexa-dec-2-enoyl-ACP + H+ + NADH → 15-methyl-hexa-decanoyl-ACP + NAD+  (cytosol)
   Genes: SEEE6622_RS44605

41. 12-methyl-tridecanoyl-ACPmalonyl-[acyl-carrier-protein] C-acyltransferase (decarboxylating), EC 2.3.1.41
   12-methyl-tridecanoyl-ACP + H+ + Malonyl-[acyl-carrier protein] → 14-methyl-3-oxo-pentadecanoyl-ACP + acyl carrier protein + CO2  (cytosol)
   Genes: SEEE6622_RS32590 and SEEE6622_RS32570

42. 14-methyl-3-oxo-pentadecanoyl-ACPNADP+ oxidoreductase, EC 1.1.1.100
   14-methyl-3-oxo-pentadecanoyl-ACP + H+ + NADPH ⇌ 14-methyl-3-hydroxy-pentadecanoyl-ACP + NADP+  (cytosol)
   Genes: SEEE6622_RS32580

43. 2-methylpropionyl-ACPmalonyl-[acyl-carrier-protein] C-acyltransferase (decarboxylating), EC 2.3.1.41
   2-methylpropionyl-ACP,isobutyryl-ACP + H+ + Malonyl-[acyl-carrier protein] → 4-methyl-3-oxo-pentanoyl-ACP + acyl carrier protein + CO2  (cytosol)
   Genes: SEEE6622_RS32570 and SEEE6622_RS32590

44. 4-methyl-3-oxo-pentanoyl-ACPNADP+ oxidoreductase, EC 1.1.1.100
   4-methyl-3-oxo-pentanoyl-ACP + H+ + NADPH ⇌ 4-methyl-3-hydroxy-pentanoyl-ACP + NADP+  (cytosol)
   Genes: SEEE6622_RS32580

45. 3-methylbutanoyl-ACPmalonyl-[acyl-carrier-protein] C-acyltransferase (decarboxylating), EC 2.3.1.41
   3-methylbutanoyl-ACP,isovaleryl-ACP + H+ + Malonyl-[acyl-carrier protein] → 5-methyl-3-oxo-hexanoyl-ACP + acyl carrier protein + CO2  (cytosol)
   Genes: SEEE6622_RS32570 and SEEE6622_RS32590

46. 5-methyl-3-oxo-hexanoyl-ACPNADP+ oxidoreductase, EC 1.1.1.100
   5-methyl-3-oxo-hexanoyl-ACP + H+ + NADPH ⇌ 5-methyl-3-hydroxy-hexanoyl-ACP + NADP+  (cytosol)
   Genes: SEEE6622_RS32580

47. 5-methyl-3-hydroxy-hexanoyl-ACP hydro-lyase, EC 4.2.1.59
   5-methyl-3-hydroxy-hexanoyl-ACP → 5-methyl-trans-hex-2-enoyl-ACP + H2O  (cytosol)

48. 5-methyl-trans-hex-2-enoyl-ACPNAD+ oxidoreductase (A-specific), EC 1.3.1.9
   5-methyl-trans-hex-2-enoyl-ACP + H+ + NADH → 5-methyl-hexanoyl-ACP + NAD+  (cytosol)
   Genes: SEEE6622_RS44605

49. 5-methyl-hexanoyl-ACPmalonyl-[acyl-carrier-protein] C-acyltransferase (decarboxylating), EC 2.3.1.41
   5-methyl-hexanoyl-ACP + H+ + Malonyl-[acyl-carrier protein] → 7-methyl-3-oxo-octanoyl-ACP + acyl carrier protein + CO2  (cytosol)
   Genes: SEEE6622_RS32570 and SEEE6622_RS32590

50. 7-methyl-3-oxo-octanoyl-ACPNADP+ oxidoreductase, EC 1.1.1.100
   7-methyl-3-oxo-octanoyl-ACP + H+ + NADPH ⇌ 7-methyl-3-hydroxy-octanoyl-ACP + NADP+  (cytosol)
   Genes: SEEE6622_RS32580

51. 7-methyl-3-hydroxy-octanoyl-ACP hydro-lyase, EC 4.2.1.59
   7-methyl-3-hydroxy-octanoyl-ACP → 7-methyl-trans-oct-2-enoyl-ACP + H2O  (cytosol)

52. 7-methyl-trans-oct-2-enoyl-ACPNAD+ oxidoreductase (A-specific), EC 1.3.1.9
   7-methyl-trans-oct-2-enoyl-ACP + H+ + NADH → 7-methyl-octanoyl-ACP + NAD+  (cytosol)
   Genes: SEEE6622_RS44605

53. 7-methyl-octanoyl-ACPmalonyl-[acyl-carrier-protein] C-acyltransferase (decarboxylating), EC 2.3.1.41
   7-methyl-octanoyl-ACP + H+ + Malonyl-[acyl-carrier protein] → 9-methyl-3-oxo-decanoyl-ACP + acyl carrier protein + CO2  (cytosol)
   Genes: SEEE6622_RS32590 and SEEE6622_RS32570

54. 9-methyl-3-oxo-decanoyl-ACPNADP+ oxidoreductase, EC 1.1.1.100
   9-methyl-3-oxo-decanoyl-ACP + H+ + NADPH ⇌ 9-methyl-3-hydroxy-decanoyl-ACP + NADP+  (cytosol)
   Genes: SEEE6622_RS32580

55. 9-methyl-3-hydroxy-decanoyl-ACP hydro-lyase, EC 4.2.1.59
   9-methyl-3-hydroxy-decanoyl-ACP → 9-methyl-trans-dec-2-enoyl-ACP + H2O  (cytosol)

56. 9-methyl-trans-dec-2-enoyl-ACPNAD+ oxidoreductase (A-specific), EC 1.3.1.9
   9-methyl-trans-dec-2-enoyl-ACP + H+ + NADH → 9-methyl-decanoyl-ACP + NAD+  (cytosol)
   Genes: SEEE6622_RS44605

57. 9-methyl-decanoyl-ACPmalonyl-[acyl-carrier-protein] C-acyltransferase (decarboxylating), EC 2.3.1.41
   9-methyl-decanoyl-ACP + H+ + Malonyl-[acyl-carrier protein] → 11-methyl-3-oxo-dodecanoyl-ACP + acyl carrier protein + CO2  (cytosol)
   Genes: SEEE6622_RS32570 and SEEE6622_RS32590

58. 11-methyl-3-oxo-dodecanoyl-ACPNADP+ oxidoreductase, EC 1.1.1.100
   11-methyl-3-oxo-dodecanoyl-ACP + H+ + NADPH ⇌ 11-methyl-3-hydroxy-dodecanoyl-ACP + NADP+  (cytosol)
   Genes: SEEE6622_RS32580

59. 11-methyl-3-hydroxy-dodecanoyl-ACP hydro-lyase, EC 4.2.1.59
   11-methyl-3-hydroxy-dodecanoyl-ACP → 11-methyl-trans-dodec-2-enoyl-ACP + H2O  (cytosol)

60. 11-methyl-trans-dodec-2-enoyl-ACPNAD+ oxidoreductase (A-specific), EC 1.3.1.9
   11-methyl-trans-dodec-2-enoyl-ACP + H+ + NADH → 11-methyl-dodecanoyl-ACP + NAD+  (cytosol)
   Genes: SEEE6622_RS44605

61. 4-methyl-3-oxo-hexanoyl-ACPmalonyl-[acyl-carrier-protein] C-acyltransferase (decarboxylating), EC 2.3.1.41
   2-methylbutanoyl-ACP,2-methylbutyryl-ACP + H+ + Malonyl-[acyl-carrier protein] → 4-methyl-3-oxo-hexanoyl-ACP + acyl carrier protein + CO2  (cytosol)
   Genes: SEEE6622_RS32570 and SEEE6622_RS32590

62. 4-methyl-3-oxo-hexanoyl-ACPNADP+ oxidoreductase, EC 1.1.1.100
   4-methyl-3-oxo-hexanoyl-ACP + H+ + NADPH ⇌ 4-methyl-3-hydroxy-hexanoyl-ACP + NADP+  (cytosol)
   Genes: SEEE6622_RS32580

63. 4-methyl-3-hydroxy-hexanoyl-ACP hydro-lyase, EC 4.2.1.59
   4-methyl-3-hydroxy-hexanoyl-ACP → 4-methyl-trans-hex-2-enoyl-ACP + H2O  (cytosol)

64. 4-methyl-trans-hex-2-enoyl-ACPNAD+ oxidoreductase (A-specific), EC 1.3.1.9
   4-methyl-trans-hex-2-enoyl-ACP + H+ + NADH → 4-methyl-hexanoyl-ACP + NAD+  (cytosol)
   Genes: SEEE6622_RS44605

65. 4-methyl-hexanoyl-ACPmalonyl-[acyl-carrier-protein] C-acyltransferase (decarboxylating), EC 2.3.1.41
   4-methyl-hexanoyl-ACP + H+ + Malonyl-[acyl-carrier protein] → 6-methyl-3-oxo-octanoyl-ACP + acyl carrier protein + CO2  (cytosol)
   Genes: SEEE6622_RS32590 and SEEE6622_RS32570

66. 6-methyl-3-oxo-octanoyl-ACPNADP+ oxidoreductase, EC 1.1.1.100
   6-methyl-3-oxo-octanoyl-ACP + H+ + NADPH ⇌ 6-methyl-3-hydroxy-octanoyl-ACP + NADP+  (cytosol)
   Genes: SEEE6622_RS32580

67. 6-methyl-3-hydroxy-octanoyl-ACP hydro-lyase, EC 4.2.1.59
   6-methyl-3-hydroxy-octanoyl-ACP → 6-methyl-trans-oct-2-enoyl-ACP + H2O  (cytosol)

68. 6-methyl-trans-oct-2-enoyl-ACPNAD+ oxidoreductase (A-specific), EC 1.3.1.9
   6-methyl-trans-oct-2-enoyl-ACP + H+ + NADH → 6-methyl-octanoyl-ACP + NAD+  (cytosol)
   Genes: SEEE6622_RS44605

69. 6-methyl-octanoyl-ACPmalonyl-[acyl-carrier-protein] C-acyltransferase (decarboxylating), EC 2.3.1.41
   6-methyl-octanoyl-ACP + H+ + Malonyl-[acyl-carrier protein] → 8-methyl-3-oxo-decanoyl-ACP + acyl carrier protein + CO2  (cytosol)
   Genes: SEEE6622_RS32570 and SEEE6622_RS32590

70. 8-methyl-3-oxo-decanoyl-ACPNADP+ oxidoreductase, EC 1.1.1.100
   8-methyl-3-oxo-decanoyl-ACP + H+ + NADPH ⇌ 8-methyl-3-hydroxy-decanoyl-ACP + NADP+  (cytosol)
   Genes: SEEE6622_RS32580

71. 8-methyl-3-hydroxy-decanoyl-ACP hydro-lyase, EC 4.2.1.59
   8-methyl-3-hydroxy-decanoyl-ACP → 8-methyl-trans-dec-2-enoyl-ACP + H2O  (cytosol)

72. 8-methyl-trans-dec-2-enoyl-ACPNAD+ oxidoreductase (A-specific), EC 1.3.1.9
   8-methyl-trans-dec-2-enoyl-ACP + H+ + NADH → 8-methyl-decanoyl-ACP + NAD+  (cytosol)
   Genes: SEEE6622_RS44605

73. 8-methyl-decanoyl-ACPmalonyl-[acyl-carrier-protein] C-acyltransferase (decarboxylating), EC 2.3.1.41
   8-methyl-decanoyl-ACP + H+ + Malonyl-[acyl-carrier protein] → 10-methyl-3-oxo-dodecanoyl-ACP + acyl carrier protein + CO2  (cytosol)
   Genes: SEEE6622_RS32590 and SEEE6622_RS32570

74. 10-methyl-3-oxo-dodecanoyl-ACPNADP+ oxidoreductase, EC 1.1.1.100
   10-methyl-3-oxo-dodecanoyl-ACP + H+ + NADPH ⇌ 10-methyl-3-hydroxy-dodecanoyl-ACP + NADP+  (cytosol)
   Genes: SEEE6622_RS32580

75. 10-methyl-3-hydroxy-dodecanoyl-ACP hydro-lyase, EC 4.2.1.59
   10-methyl-3-hydroxy-dodecanoyl-ACP → 10-methyl-trans-dodec-2-enoyl-ACP + H2O  (cytosol)

76. 10-methyl-trans-dodec-2-enoyl-ACPNAD+ oxidoreductase (A-specific), EC 1.3.1.9
   10-methyl-trans-dodec-2-enoyl-ACP + H+ + NADH → 10-methyl-dodecanoyl-ACP + NAD+  (cytosol)
   Genes: SEEE6622_RS44605

77. 4-methyl-pentanoyl-ACPmalonyl-[acyl-carrier-protein] C-acyltransferase (decarboxylating), EC 2.3.1.41
   4-methyl-pentanoyl-ACP + H+ + Malonyl-[acyl-carrier protein] → 6-methyl-3-oxo-heptanoyl-ACP + acyl carrier protein + CO2  (cytosol)
   Genes: SEEE6622_RS32590 and SEEE6622_RS32570

78. 6-methyl-3-oxo-heptanoyl-ACPNADP+ oxidoreductase, EC 1.1.1.100
   6-methyl-3-oxo-heptanoyl-ACP + H+ + NADPH ⇌ 6-methyl-3-hydroxy-heptanoyl-ACP + NADP+  (cytosol)
   Genes: SEEE6622_RS32580

79. 3-oxoacyl-[acyl-carrier-protein] synthase (n-C6:0), EC 2.3.1.41
   Butyryl-ACP (n-C4:0ACP) + H+ + Malonyl-[acyl-carrier protein] → 3-Oxohexanoyl-[acyl-carrier protein] + acyl carrier protein + CO2  (cytosol)
   Genes: (SEEE6622_RS32590 and SEEE6622_RS32570) or SEEE6622_RS28160

80. 3-oxoacyl-[acyl-carrier-protein] reductase (n-C6:0), EC 1.1.1.100
   3-Oxohexanoyl-[acyl-carrier protein] + H+ + NADPH ⇌ (R)-3-Hydroxyhexanoyl-[acyl-carrier protein] + NADP+  (cytosol)
   Genes: SEEE6622_RS32580

81. 3-hydroxyacyl-[acyl-carrier-protein] dehydratase (n-C6:0), EC 4.2.1.59
   (R)-3-Hydroxyhexanoyl-[acyl-carrier protein] → H2O + trans-Hex-2-enoyl-[acyl-carrier protein]  (cytosol)

82. enoyl-[acyl-carrier-protein] reductase (NADH) (n-C6:0), EC 1.3.1.9
   H+ + NADH + trans-Hex-2-enoyl-[acyl-carrier protein] → Hexanoyl-ACP (n-C6:0ACP) + NAD+  (cytosol)
   Genes: SEEE6622_RS44605

83. 3-oxoacyl-[acyl-carrier-protein] synthase (n-C8:0), EC 2.3.1.41
   H+ + Hexanoyl-ACP (n-C6:0ACP) + Malonyl-[acyl-carrier protein] → 3-Oxooctanoyl-[acyl-carrier protein] + acyl carrier protein + CO2  (cytosol)
   Genes: (SEEE6622_RS32590 and SEEE6622_RS32570) or SEEE6622_RS28160

84. 3-oxoacyl-[acyl-carrier-protein] reductase (n-C8:0), EC 1.1.1.100
   3-Oxooctanoyl-[acyl-carrier protein] + H+ + NADPH ⇌ (R)-3-Hydroxyoctanoyl-[acyl-carrier protein] + NADP+  (cytosol)
   Genes: SEEE6622_RS32580

85. 3-hydroxyacyl-[acyl-carrier-protein] dehydratase (n-C8:0), EC 4.2.1.59
   (R)-3-Hydroxyoctanoyl-[acyl-carrier protein] → H2O + trans-Oct-2-enoyl-[acyl-carrier protein]  (cytosol)

86. enoyl-[acyl-carrier-protein] reductase (NADH) (n-C8:0), EC 1.3.1.9
   H+ + NADH + trans-Oct-2-enoyl-[acyl-carrier protein] → NAD+ + Octanoyl-ACP (n-C8:0ACP)  (cytosol)
   Genes: SEEE6622_RS44605

87. 6-methyl-heptanoyl-ACPmalonyl-[acyl-carrier-protein] C-acyltransferase (decarboxylating), EC 2.3.1.41
   6-methyl-heptanoyl-ACP + H+ + Malonyl-[acyl-carrier protein] → 8-methyl-3-oxo-nonanoyl-ACP + acyl carrier protein + CO2  (cytosol)
   Genes: SEEE6622_RS32590 and SEEE6622_RS32570

88. 8-methyl-3-oxo-nonanoyl-ACPNADP+ oxidoreductase, EC 1.1.1.100
   8-methyl-3-oxo-nonanoyl-ACP + H+ + NADPH ⇌ 8-methyl-3-hydroxy-nonanoyl-ACP + NADP+  (cytosol)
   Genes: SEEE6622_RS32580

89. 8-methyl-nonanoyl-ACPmalonyl-[acyl-carrier-protein] C-acyltransferase (decarboxylating), EC 2.3.1.41
   8-methyl-nonanoyl-ACP + H+ + Malonyl-[acyl-carrier protein] → 10-methyl-3-oxo-undecanoyl-ACP + acyl carrier protein + CO2  (cytosol)
   Genes: SEEE6622_RS32590 and SEEE6622_RS32570

90. 10-methyl-3-oxo-undecanoyl-ACPNADP+ oxidoreductase, EC 1.1.1.100
   10-methyl-3-oxo-undecanoyl-ACP + H+ + NADPH ⇌ 10-methyl-3-hydroxy-undecanoyl-ACP + NADP+  (cytosol)
   Genes: SEEE6622_RS32580

91. beta-ketoacyl-ACP synthase, EC 2.3.1.41
   Acetyl-ACP + H+ + Malonyl-[acyl-carrier protein] → acyl carrier protein + Acetoacetyl-ACP + CO2  (cytosol)
   Genes: (SEEE6622_RS32590 and SEEE6622_RS32570) or SEEE6622_RS28160

92. 3-oxoacyl-[acyl-carrier-protein] reductase (n-C4:0), EC 1.1.1.100
   Acetoacetyl-ACP + H+ + NADPH ⇌ (3R)-3-Hydroxyacyl-[acyl-carrier protein] + NADP+  (cytosol)
   Genes: SEEE6622_RS32580

93. 3-hydroxyacyl-[acyl-carrier-protein] dehydratase (n-C4:0), EC 4.2.1.59
   (3R)-3-Hydroxyacyl-[acyl-carrier protein] → But-2-enoyl-[acyl-carrier protein] + H2O  (cytosol)

94. enoyl-[acyl-carrier-protein] reductase (NADH) (n-C4:0), EC 1.3.1.9
   But-2-enoyl-[acyl-carrier protein] + H+ + NADH → Butyryl-ACP (n-C4:0ACP) + NAD+  (cytosol)
   Genes: SEEE6622_RS44605

95. 12-methyl-trans-tridec-2-enoyl-ACPNAD+ oxidoreductase (A-specific), EC 1.3.1.9
   12-methyl-trans-tridec-2-enoyl-ACP + H+ + NADH → 12-methyl-tridecanoyl-ACP + NAD+  (cytosol)
   Genes: SEEE6622_RS44605

96. 14-methyl-trans-pentadec-2-enoyl-ACPNAD+ oxidoreductase (A-specific), EC 1.3.1.9
   14-methyl-trans-pentadec-2-enoyl-ACP + H+ + NADH → 14-methyl-pentadecanoyl-ACP + NAD+  (cytosol)
   Genes: SEEE6622_RS44605

97. 4-methyl-trans-pent-2-enoyl-ACPNAD+ oxidoreductase (A-specific), EC 1.3.1.9
   4-methyl-trans-pent-2-enoyl-ACP + H+ + NADH → 4-methyl-pentanoyl-ACP + NAD+  (cytosol)
   Genes: SEEE6622_RS44605

98. 6-methyl-trans-hept-2-enoyl-ACPNAD+ oxidoreductase (A-specific), EC 1.3.1.9
   6-methyl-trans-hept-2-enoyl-ACP + H+ + NADH → 6-methyl-heptanoyl-ACP + NAD+  (cytosol)
   Genes: SEEE6622_RS44605

99. 8-methyl-trans-non-2-enoyl-ACPNAD+ oxidoreductase (A-specific), EC 1.3.1.9
   8-methyl-trans-non-2-enoyl-ACP + H+ + NADH → 8-methyl-nonanoyl-ACP + NAD+  (cytosol)
   Genes: SEEE6622_RS44605

100. 3-hydroxyacyl-CoA dehydratase (3-hydroxyisobutyryl-CoA), EC 4.2.1.17
   2-Methylprop-2-enoyl-CoA + H2O → (S)-3-Hydroxyisobutyryl-CoA  (cytosol)
   Genes: SEEE6622_RS24335 or SEEE6622_RS28210

101. 2-Methylprop-2-enoyl-CoA (2-Methylbut-2-enoyl-CoA), EC 4.2.1.17
   2-methylcrotonoyl-CoA(4-) + H2O ⇌ (2S,3S)-3-hydroxy-2-methylbutanoyl-CoA(4-)  (cytosol)
   Genes: SEEE6622_RS24335 or SEEE6622_RS28210

102. 3-hydroxyacyl-CoA dehydrogenase (2-Methylacetoacetyl-CoA), EC 1.1.1.35
   (2S,3S)-3-hydroxy-2-methylbutanoyl-CoA(4-) + NAD+ ⇌ 2-methylacetoacetyl-CoA(4-) + H+ + NADH  (cytosol)
   Genes: unknown gene and (SEEE6622_RS28210 or SEEE6622_RS24335)

103. Fatty-Acid- Coenzyme A Ligase (Tetradecanoate), EC 6.2.1.3
   ATP + CoA + tetradecanoate (n-C14:0) → AMP + Diphosphate + Tetradecanoyl-CoA (n-C14:0CoA)  (cytosol)
   Genes: SEEE6622_RS44025

104. C160 Fatty Acid Activation, EC 6.2.1.3
   ATP + CoA + Hexadecanoate (n-C16:0) → AMP + Palmitoyl-CoA (n-C16:0CoA) + Diphosphate  (cytosol)
   Genes: SEEE6622_RS44025

105. Fatty-Acid- Coenzyme A Ligase (Hexadecenoate)
   ATP + CoA + Hexadecenoate (n-C16:1) ⇌ AMP + Hexadecenoyl-CoA (n-C16:1CoA) + Diphosphate  (cytosol)
   Genes: SEEE6622_RS44025

106. C180 Fatty Acid Activation, EC 6.2.1.3
   ATP + CoA + octadecanoate (n-C18:0) → AMP + Diphosphate + Stearoyl-CoA (n-C18:0CoA)  (cytosol)
   Genes: SEEE6622_RS44025

107. C181 Fatty Acid Activation, EC 6.2.1.3
   ATP + CoA + octadecenoate (n-C18:1) → AMP + Octadecenoyl-CoA (n-C18:1CoA) + Diphosphate  (cytosol)
   Genes: SEEE6622_RS44025

108. fatty-acid--CoA ligase (ANTEISO15), EC 6.2.1.3
   ATP + CoA + Fatty acid (Anteiso-C15:0) ⇌ fa4coa,Anteiso-C15:0 CoA Anteisopentadecanoyl-CoA + AMP + Diphosphate  (cytosol)
   Genes: SEEE6622_RS44025

109. fatty-acid--CoA ligase (ANTEISO17), EC 6.2.1.3
   ATP + CoA + Fatty acid (Anteiso-C17:0) ⇌ fa12coa,Anteiso-C17:0 CoA Anteisoheptadecanoyl-CoA + AMP + Diphosphate  (cytosol)
   Genes: SEEE6622_RS44025

110. fatty-acid--CoA ligase (ISO14), EC 6.2.1.3
   ATP + CoA + Fatty acid (Iso-C14:0) ⇌ AMP + fa1coa,Iso-C14:0 CoA Isotetradecanoyl-CoA + Diphosphate  (cytosol)
   Genes: SEEE6622_RS44025

111. fatty-acid--CoA ligase (ISO15), EC 6.2.1.3
   ATP + CoA + Fatty acid (Iso-C15:0) ⇌ AMP + fa3coa,Iso-C15:0 CoA Isopentadecanoyl-CoA + Diphosphate  (cytosol)
   Genes: SEEE6622_RS44025

112. fatty-acid--CoA ligase (ISO16), EC 6.2.1.3
   ATP + CoA + Fatty acid (iso-C16:0) ⇌ AMP + fa6coa,Iso-C16:0 CoA Isohexadecanoyl-CoA + Diphosphate  (cytosol)
   Genes: SEEE6622_RS44025

113. fatty-acid--CoA ligase (ISO17), EC 6.2.1.3
   ATP + CoA + Fatty acid (Iso-C17:0) ⇌ AMP + fa11coa, Iso-C17:0 CoA Isoheptadecanoyl-CoA + Diphosphate  (cytosol)
   Genes: SEEE6622_RS44025

114. 3-hydroxyacyl-CoA dehydrogenase (acetoacetyl-CoA), EC 1.1.1.35
   Acetoacetyl-CoA + H+ + NADH ⇌ (S)-3-hydroxybutanoyl-CoA(4-) + NAD+  (cytosol)
   Genes: unknown gene and (SEEE6622_RS28210 or SEEE6622_RS24335)

115. 3-hydroxyacyl-CoA dehydratase (3-hydroxybutanoyl-CoA), EC 4.2.1.17
   (S)-3-hydroxybutanoyl-CoA(4-) ⇌ crotonoyl-CoA(4-) + H2O  (cytosol)
   Genes: SEEE6622_RS24335 or SEEE6622_RS28210

116. 3-hydroxyacyl-CoA dehydrogenase (3-oxohexanoyl-CoA), EC 1.1.1.35
   3-Oxohexanoyl-CoA + H+ + NADH ⇌ (S)-3-Hydroxyhexanoyl-CoA + NAD+  (cytosol)
   Genes: unknown gene and (SEEE6622_RS28210 or SEEE6622_RS24335)

117. 3-hydroxyacyl-CoA dehydrogenase (3-oxooctanoyl-CoA), EC 1.1.1.35
   3-Oxooctanoyl-CoA + H+ + NADH ⇌ (S)-3-Hydroxyoctanoyl-CoA + NAD+  (cytosol)
   Genes: unknown gene and (SEEE6622_RS28210 or SEEE6622_RS24335)

118. 3-hydroxyacyl-CoA dehydratase (3-hydroxyoctanoyl-CoA), EC 4.2.1.17
   (S)-3-Hydroxyoctanoyl-CoA ⇌ H2O + trans-Oct-2-enoyl-CoA  (cytosol)
   Genes: SEEE6622_RS28210 or SEEE6622_RS24335

119. 3-hydroxyacyl-CoA dehydrogenase (3-oxodecanoyl-CoA), EC 1.1.1.35
   3-Oxodecanoyl-CoA + H+ + NADH ⇌ (S)-3-Hydroxydecanoyl-CoA + NAD+  (cytosol)
   Genes: (SEEE6622_RS28210 or SEEE6622_RS24335) and unknown gene

120. 3-hydroxyacyl-CoA dehydratase (3-hydroxydecanoyl-CoA), EC 4.2.1.17
   (S)-3-Hydroxydecanoyl-CoA ⇌ trans-Dec-2-enoyl-CoA + H2O  (cytosol)
   Genes: SEEE6622_RS24335 or SEEE6622_RS28210

121. 3-hydroxyacyl-CoA dehydrogenase (3-oxododecanoyl-CoA), EC 1.1.1.35
   3-Oxododecanoyl-CoA + H+ + NADH ⇌ (S)-3-Hydroxydodecanoyl-CoA + NAD+  (cytosol)
   Genes: (SEEE6622_RS24335 or SEEE6622_RS28210) and unknown gene

122. 3-hydroxyacyl-CoA dehydratase (3-hydroxydodecanoyl-CoA), EC 4.2.1.17
   (S)-3-Hydroxydodecanoyl-CoA ⇌ trans-Dodec-2-enoyl-CoA + H2O  (cytosol)
   Genes: SEEE6622_RS28210 or SEEE6622_RS24335

123. 3-hydroxyacyl-CoA dehydrogenase (3-oxotetradecanoyl-CoA), EC 1.1.1.35
   3-Oxotetradecanoyl-CoA + H+ + NADH ⇌ (S)-3-Hydroxytetradecanoyl-CoA + NAD+  (cytosol)
   Genes: (SEEE6622_RS28210 or SEEE6622_RS24335) and unknown gene

124. 3-hydroxyacyl-CoA dehydratase (3-hydroxytetradecanoyl-CoA), EC 4.2.1.17
   (S)-3-Hydroxytetradecanoyl-CoA ⇌ H2O + trans-Tetradec-2-enoyl-CoA  (cytosol)
   Genes: SEEE6622_RS24335 or SEEE6622_RS28210

125. 3-hydroxyacyl-CoA dehydrogenase (3-oxohexadecanoyl-CoA), EC 1.1.1.35
   3-oxopalmitoyl-CoA(4-) + H+ + NADH ⇌ (S)-3-Hydroxyhexadecanoyl-CoA + NAD+  (cytosol)
   Genes: (SEEE6622_RS24335 or SEEE6622_RS28210) and unknown gene

126. 3-hydroxyacyl-CoA dehydratase (3-hydroxyhexadecanoyl-CoA), EC 4.2.1.17
   (S)-3-Hydroxyhexadecanoyl-CoA ⇌ H2O + trans-Hexadec-2-enoyl-CoA  (cytosol)
   Genes: SEEE6622_RS28210 or SEEE6622_RS24335

127. 3-hydroxyadipyl-CoA dehydrogenase (NADH), EC 1.1.1.35
   (3S)-3-Hydroxyadipyl-CoA + NAD+ → H+ + NADH + 3-Oxoadipyl-CoA  (cytosol)
   Genes: unknown gene and (SEEE6622_RS28210 or SEEE6622_RS24335)

Genes: SEEE6622_RS32580, SEEE6622_RS32570, SEEE6622_RS32590, SEEE6622_RS28160, SEEE6622_RS44605, SEEE6622_RS24335, SEEE6622_RS28210, SEEE6622_RS44025